One subsystem of Path2Models BMID000000142722, a genome-scale metabolic model of Escherichia coli UMNK88: 21 reactions and 25 genes.
The model assigns no subsystems; reactions are grouped by the KEGG pathway of their KEGG reaction, so a group may be only a fragment of its pathway. Arrows are two-way because the pipeline did not curate directions.

1. 5,6-Dihydrouracil amidohydrolase, EC 3.5.2.2
   H2O + 5,6-dihydrouracil <=> H(+) + N-carbamoyl-beta-alaninate  (intracellular)
   Genes: UMNK88_3565
   KEGG R02269

2. pyruvate:pyruvate acetaldehydetransferase (decarboxylating), EC 2.2.1.6, 4.1.3.18
   H(+) + 2 pyruvate <=> CO(2) + 2-acetyllactate  (intracellular)
   Genes: UMNK88_4479 or UMNK88_4480 or UMNK88_4578 or UMNK88_4579 or UMNK88_76 or UMNK88_77
   KEGG R00006, R00226

3. 2,3-Dihydroxy-3-methylbutanoate:NADP+ oxidoreductase (isomerizing), EC 1.1.1.86
   H(+) + 2-acetyllactate + NADPH <=> NADP(+) + 2,3-dihydroxy-3-methylbutanoate  (intracellular)
   Genes: UMNK88_4584
   KEGG R03051, R04439

4. 2,3-Dihydroxy-3-methylbutanoate hydro-lyase, EC 4.2.1.9
   2,3-dihydroxy-3-methylbutanoate <=> H2O + 3-methyl-2-oxobutanoate  (intracellular)
   Genes: UMNK88_4581
   KEGG R01209, R04441

5. L-Valine:2-oxoglutarate aminotransferase, EC 2.6.1.42, 2.6.1.6
   3-methyl-2-oxobutanoate + L-glutamate <=> L-valine zwitterion + 2-oxoglutarate  (intracellular)
   Genes: UMNK88_4580 or UMNK88_2840 or UMNK88_4357
   KEGG R01214

6. 5,10-Methylenetetrahydrofolate:3-methyl-2-oxobutanoate hydroxymethyltransferase, EC 2.1.2.11
   (6R)-5,10-methylenetetrahydrofolate + H2O + 3-methyl-2-oxobutanoate <=> (6S)-5,6,7,8-tetrahydrofolate + 2-dehydropantoate  (intracellular)
   Genes: UMNK88_134
   KEGG R01226

7. (R)-Pantoate:NADP+ 2-oxidoreductase, EC 1.1.1.169
   H(+) + NADPH + 2-dehydropantoate <=> NADP(+) + (R)-pantoate  (intracellular)
   Genes: UMNK88_475
   KEGG R02472

8. (R)-Pantoate:beta-alanine ligase (AMP-forming), EC 6.3.2.1
   H(+) + diphosphate(3-) + AMP + (R)-pantothenate <=> beta-alanine zwitterion + ATP + (R)-pantoate  (intracellular)
   Genes: UMNK88_133
   KEGG R02473

9. L-aspartate 1-carboxy-lyase (beta-alanine-forming), EC 4.1.1.11, 4.1.1.15
   H(+) + L-aspartate(1-) <=> CO(2) + beta-alanine zwitterion  (intracellular)
   Genes: UMNK88_1898 or UMNK88_4295 or UMNK88_130
   KEGG R00489

10. Pantothenate amidohydrolase, EC 3.5.1.22
   H2O + (R)-pantothenate <=> beta-alanine zwitterion + (R)-pantoate  (intracellular)
   Genes: UMNK88_133
   KEGG R02474

11. N-[(R)-4'-Phosphopantothenoyl]-L-cysteine carboxy-lyase, EC 4.1.1.36
   H(+) + N-[(R)-4-phosphonatopantothenoyl]-L-cysteinate <=> CO(2) + D-pantetheine 4'-phosphate  (intracellular)
   Genes: UMNK88_4423
   KEGG R03269

12. [Acyl-carrier-protein] 4'-pantetheine-phosphohydrolase, EC 3.1.4.14
   H2O + holo-[acyl-carrier protein] <=> apo-[acyl-carrier protein] + D-pantetheine 4'-phosphate  (intracellular)
   Genes: UMNK88_454
   KEGG R01623

13. CoA:apo-[acyl-carrier-protein] pantetheinephosphotransferase, EC 2.7.8.-, 2.7.8.7
   CoA + apo-[acyl-carrier protein] <=> adenosine 3',5'-bisphosphate + holo-[acyl-carrier protein]  (intracellular)
   Genes: UMNK88_3216 or UMNK88_4245
   KEGG R01625

14. ATP:pantothenate 4'-phosphotransferase, EC 2.7.1.33, 2.7.1.34
   H(+) + D-pantetheine 4'-phosphate + ADP <=> pantetheine + ATP  (intracellular)
   Genes: UMNK88_4814
   KEGG R02971

15. ATP:pantetheine-4'-phosphate adenylyltransferase, EC 2.7.7.3
   H(+) + ATP + D-pantetheine 4'-phosphate <=> diphosphate(3-) + 3'-dephospho-CoA(2-)  (intracellular)
   Genes: UMNK88_4418
   KEGG R03035

16. ATP:dephospho-CoA 3'-phosphotransferase, EC 2.7.1.24
   H(+) + CoA + ADP <=> ATP + 3'-dephospho-CoA(2-)  (intracellular)
   Genes: UMNK88_102
   KEGG R00130

17. Dephospho-CoA nucleotidohydrolase, EC 3.6.1.9
   H2O + 3'-dephospho-CoA(2-) <=> 2 H(+) + AMP + D-pantetheine 4'-phosphate  (intracellular)
   Genes: UMNK88_4418
   KEGG R03036

18. (R)-4'-Phosphopantothenate:L-cysteine ligase, EC 6.3.2.5
   H(+) + diphosphate(3-) + AMP + N-[(R)-4-phosphonatopantothenoyl]-L-cysteinate <=> ATP + (R)-4'-phosphopantothenate + L-cysteine zwitterion  (intracellular)
   Genes: UMNK88_4423
   KEGG R04230

19. (R)-4'-Phosphopantothenate:L-cysteine ligase, EC 6.3.2.5
   (R)-4'-phosphopantothenate + L-cysteine zwitterion + CTP(3-) <=> H(+) + diphosphate(3-) + CMP + N-[(R)-4-phosphonatopantothenoyl]-L-cysteinate  (intracellular)
   Genes: UMNK88_4423
   KEGG R04231

20. ATP:pantothenate 4'-phosphotransferase, EC 2.7.1.33
   H(+) + N-[(R)-4-phosphonatopantothenoyl]-L-cysteinate + ADP <=> ATP + N-[(R)-pantothenoyl]-L-cysteinate  (intracellular)
   Genes: UMNK88_4814
   KEGG R04391

21. ATP:pantothenate 4'-phosphotransferase, EC 2.7.1.33
   H(+) + (R)-4'-phosphopantothenate + ADP <=> ATP + (R)-pantothenate  (intracellular)
   Genes: UMNK88_4814
   KEGG R03018

Genes: UMNK88_3565, UMNK88_4580, UMNK88_2840, UMNK88_4357, UMNK88_4581, UMNK88_4479, UMNK88_4480, UMNK88_4578, UMNK88_4579, UMNK88_76, UMNK88_77, UMNK88_133, UMNK88_1898, UMNK88_4295, UMNK88_130, UMNK88_102, UMNK88_3216, UMNK88_4245, UMNK88_454, UMNK88_4814, UMNK88_4423, UMNK88_475, UMNK88_134, UMNK88_4584, UMNK88_4418

Subsystem: Pantothenate and CoA biosynthesis